Bisphenol degradation in Brucella melitensis biotype 2 (strain ATCC 23457)
Subsystem of Path2Models BMID000000141914, a genome-scale metabolic model of Brucella melitensis biotype 2 (strain ATCC 23457). It holds 4 reactions and 1 gene.
The model assigns no subsystems; reactions are grouped by the KEGG pathway of their KEGG reaction, so a group may be only a fragment of its pathway. Arrows are two-way because the pipeline did not curate directions.

1. R06883 (MNXR16964_i), EC 1.14.-.-
   H2O + 1,2-bis(4-hydroxyphenyl)propan-2-ol + NAD(+) <-> H(+) + NADH(2-) + bisphenol A + dioxygen  (intracellular)
   Genes: BMEA_B0369

2. R06888 (MNXR16969_i), EC 1.14.-.-
   H2O + 2,3-Bis(4-hydroxyphenyl)-1,2-propanediol + NAD(+) <-> H(+) + NADH(2-) + 2,2-bis(4-hydroxyphenyl)-1-propanol + dioxygen  (intracellular)
   Genes: BMEA_B0369

3. R09102 (MNXR18597_i), EC 1.14.-.-
   Bis(4-hydroxyphenyl)methane <-> Bis(4-hydroxyphenyl)methanol  (intracellular)
   Genes: BMEA_B0369

4. R09104 (MNXR18599_i), EC 1.14.-.-
   4,4'-Dihydroxybenzophenone <-> 4-Hydroxyphenyl-4-hydroxybenzoate  (intracellular)
   Genes: BMEA_B0369